Protein Degradation in an organism or community that the file does not name
Subsystem of Vo2023 - M. maripaludis S2 constraint-based metabolic model (zoey-rw/soil_microbe_GEMs), a genome-scale metabolic model of an organism or community that the file does not name. It holds 19 reactions and 2 genes.

1. aminopeptidase
   H+ + H2O + met-L-ala-L <-> L-Methionine + L-Alanine  (unknownCompartment1)
   Genes: MMP1204 or MMP1444

2. aminopeptidase
   H2O + ala-L-Thr-L <-> L-Alanine + L-Threonine  (unknownCompartment1)
   Genes: MMP1204 or MMP1444

3. aminopeptidase
   H2O + ala-L-glu-L <-> L-Alanine + L-Glutamate  (unknownCompartment1)
   Genes: MMP1204 or MMP1444

4. aminopeptidase
   H2O + gly-glu-L <-> Glycine + L-Glutamate  (unknownCompartment1)
   Genes: MMP1204 or MMP1444

5. aminopeptidase, EC 3.4.13.18
   H2O + gly-asp-L <-> L-Aspartate + Glycine  (unknownCompartment1)
   Genes: MMP1204 or MMP1444

6. Gly-Cys aminopeptidase, EC 3.4.11.2
   H2O + Gly-Cys <-> Glycine + L-Cysteine  (unknownCompartment1)
   Genes: MMP1204 or MMP1444

7. aminopeptidase
   H2O + gly-asn-L <-> Glycine + L-Asparagine  (unknownCompartment1)
   Genes: MMP1204 or MMP1444

8. Gly-Leu aminopeptidase, EC 3.4.11.2
   H2O + Gly-Leu <-> Glycine + L-Leucine  (unknownCompartment1)
   Genes: MMP1204 or MMP1444

9. aminopeptidase, EC 3.4.13.18
   H2O + L-alanylglycine <-> L-Alanine + Glycine  (unknownCompartment1)
   Genes: MMP1204 or MMP1444

10. membrane alanyl aminopeptidase, EC 3.4.11.1, 3.4.11.2, 3.4.11.23
   H2O + Cys-Gly <-> Glycine + L-Cysteine  (unknownCompartment1)
   Genes: MMP1204 or MMP1444

11. aminopeptidase, EC 3.4.13.18
   H2O + Gly-Gln <-> Glycine + L-Glutamine  (unknownCompartment1)
   Genes: MMP1204 or MMP1444

12. Gly-Phe aminopeptidase, EC 3.4.11.2
   H2O + Gly-Phe <-> Glycine + L-Phenylalanine  (unknownCompartment1)
   Genes: MMP1204 or MMP1444

13. Gly-Try aminopeptidase, EC 3.4.11.2
   H2O + Gly-Tyr <-> Glycine + L-Tyrosine  (unknownCompartment1)
   Genes: MMP1204 or MMP1444

14. aminopeptidase, EC 3.4.13.18
   H2O + Gly-Met <-> L-Methionine + Glycine  (unknownCompartment1)
   Genes: MMP1204 or MMP1444

15. aminopeptidase, EC 3.4.13.18
   H2O + Ala-Gln <-> L-Alanine + L-Glutamine  (unknownCompartment1)
   Genes: MMP1204 or MMP1444

16. aminopeptidase, EC 3.4.13.18
   H2O + ala-L-asp-L <-> L-Alanine + L-Aspartate  (unknownCompartment1)
   Genes: MMP1204 or MMP1444

17. aminopeptidase, EC 3.4.13.18
   H2O + Ala-His <-> L-Alanine + L-Histidine  (unknownCompartment1)
   Genes: MMP1204 or MMP1444

18. aminopeptidase
   H2O + gly-pro-L -> H+ + Glycine + L-Proline  (unknownCompartment1)
   Genes: MMP1204 or MMP1444

19. aminopeptidase, EC 3.4.13.18
   H2O + Ala-Leu -> L-Alanine + L-Leucine  (unknownCompartment1)
   Genes: MMP1204 or MMP1444

Genes: MMP1204, MMP1444